AGORA2 Helicobacter pylori Hp P 3b: Bile acid metabolism
Organism: Helicobacter pylori Hp P 3b
3 reactions and 1 gene.
Reactions are grouped by the subsystem they have in other AGORA2 strains.

1. 7alpha,12alpha-dihydroxy-3-oxochol-4-enoate hydro-lyase
   7alpha,12alpha-Dihydroxy-3-oxochol-4-enoate <-> H2O + 12alpha-Hydroxy-3-oxochola-4,6-dienoate  (cytoplasm)
   Genes: WP_000955645.1

2. Glycodeoxycholate hydrolysis by bile salt hydrolase (EC 3.5.1.24), periplasmatic
   Glycodeoxycholic Acid + H2O -> deoxycholic acid + Glycine + H+  (periplasm)

3. Taurodeoxycholate hydrolysis by bile salt hydrolase (EC 3.5.1.24), periplasmatic
   H2O + Taurodeoxycholic acid -> deoxycholic acid + Taurine  (periplasm)